One subsystem of Model Exported from COBRA Toolbox (emilpaulitz/PCM), a genome-scale metabolic model of an organism or community that the file does not name: 7 reactions and 2 genes.

1. ATP:pyridoxal 5'-phosphotransferase, EC 2.7.1.35
   Adenosine 5-triphosphate + H+, proton + Pyridoxal + 0.447474 prot_standard => Adenosine 5-diphosphate + Pyridoxal phosphate  (chloroplast)
   Note: Imported from aragem model, gpr from Uniprot

2. pyridoxamine-5'-phosphate:oxygen oxidoreductase (deaminating), EC 1.4.3.5
   H2O, water + O2, oxygen + H+, proton + Pyridoxamine phosphate + 0.499798 prot_Q9LTX3 => Pyridoxal phosphate + Hydrogen peroxide + Ammonia  (chloroplast)
   Genes: At5g49970
   Note: Imported from aragem model, gpr from Uniprot

3. pyridoxine 5'-phosphate:oxygen oxidoreductase, EC 1.4.3.5
   O2, oxygen + Pyridoxine phosphate + 0.499798 prot_Q9LTX3 => Pyridoxal phosphate + Hydrogen peroxide  (chloroplast)
   Genes: At5g49970
   Note: Imported from aragem model, gpr from Uniprot

4. pyridoxine:NADP+ 4-oxidoreductase, EC 1.1.1.65
   NADP+ + Pyridoxine + 3.7271 prot_Q56Y42 => NADPH + H+, proton + Pyridoxal  (chloroplast)
   Genes: At5g53580
   Note: Imported from aragem model, gpr from Uniprot

5. pyridoxine:NADP+ 4-oxidoreductase (reversible), EC 1.1.1.65
   NADPH + H+, proton + Pyridoxal + 0.756709 prot_Q56Y42 => NADP+ + Pyridoxine  (chloroplast)
   Genes: At5g53580
   Note: Imported from aragem model, gpr from Uniprot

6. ATP:pyridoxine 5'-phosphotransferase, EC 2.7.1.35
   Adenosine 5-triphosphate + H+, proton + Pyridoxine + 0.447474 prot_standard => Adenosine 5-diphosphate + Pyridoxine phosphate  (chloroplast)
   Note: Imported from aragem model, gpr from Uniprot

7. ATP:pyridoxal 5'-phosphotransferase, EC 2.7.1.35
   Adenosine 5-triphosphate + H+, proton + Pyridoxamine + 0.447474 prot_standard => Adenosine 5-diphosphate + Pyridoxamine phosphate  (chloroplast)
   Note: Imported from aragem model, gpr from Uniprot

Genes: At5g49970, At5g53580

Subsystem: MetaCyc:pyridoxal 5'-phosphate salvage I